One subsystem of blankName (saracardoso/Metabolic_Models), a genome-scale metabolic model of Homo sapiens: 8 reactions and 7 genes.

1. MAR03861, EC 2.6.1.1
   3-sulfinoalanine + AKG + H+ -> 3-sulfinylpyruvic acid + glutamate  (cytosol)
   Genes: GOT1 Closed in the default model.

2. MAR03851
   3-sulfinylpyruvic acid + H2O -> H+ + pyruvate + sulfite  (cytosol) Closed in the default model.

3. MAR03866
   3-sulfinylpyruvic acid + H2O -> H+ + pyruvate + sulfite  (mitochondria)

4. MAR03915, EC 2.1.1.8
   SAM + THF -> 5-methyl-THF + SAH  (cytosol)
   Genes: HNMT

5. MAR04084, EC 3.1.3.7
   H2O + PAP -> AMP + Pi  (cytosol)
   Genes: BPNT2 or BPNT1
   Evidence: PMID 10224133

6. MAR04187, EC 3.1.3.7
   H2O + PAPS -> adenylyl sulfate + Pi  (cytosol)
   Genes: BPNT2 or BPNT1
   Evidence: PMID 10224133

7. MAR04701, EC 1.5.8.4
   dimethylglycine + H+ + SAH -> SAM + sarcosine  (cytosol)
   Genes: SARDH or DMGDH

8. MAR04840, EC 1.1.1.50
   H2O + H2S2O3 -> 2 H+ + H2S + sulfate  (cytosol)
   Genes: AKR1C4

Genes: GOT1, HNMT, BPNT2, BPNT1, SARDH, DMGDH, AKR1C4

Subsystem: Sulfur metabolism